Path2Models BMID000000141382: Alanine, aspartate and glutamate metabolism
Organism: Corynebacterium urealyticum (strain ATCC 43042 / DSM 7109)
30 reactions and 48 genes.
The model assigns no subsystems; reactions are grouped by the KEGG pathway of their KEGG reaction, so a group may be only a fragment of its pathway. Arrows are two-way because the pipeline did not curate directions.

1. 5-phosphoribosylamine:diphosphate phospho-alpha-D-ribosyltransferase (glutamate-amidating) (MNXR55597_i), EC 2.4.2.14
   H2O + L-glutamine zwitterion + 5-phosphoribosyl diphosphate ⇌ diphosphate(3-) + 5-phosphonato-D-ribosylaminium(1-) + L-glutamate  (intracellular)
   Genes: cur_1617 or MetaCyc_GJ8Y_1665_MONOMER
   KEGG R01072

2. hydrogen-carbonate:L-glutamine amido-ligase (ADP-forming, carbamate-phosphorylating) (MNXR33037_i), EC 6.3.5.5
   H2O + 2 ATP + L-glutamine zwitterion + bicarbonate ⇌ 2 H(+) + carbamoyl phosphate(2-) + 2 ADP + L-glutamate + phosphate  (intracellular)
   Genes: cur_0968 or cur_0969 or MetaCyc_GJ8Y_991_MONOMER or MetaCyc_GJ8Y_992_MONOMER
   KEGG R00575

3. carbamoyl-phosphate:L-aspartate carbamoyltransferase (MNXR856_i), EC 2.1.3.2
   H(+) + N-carbamoyl-L-aspartate(2-) + phosphate ⇌ carbamoyl phosphate(2-) + L-aspartate(1-)  (intracellular)
   Genes: cur_0966 or MetaCyc_GJ8Y_989_MONOMER
   KEGG R01397

4. IMP:L-aspartate ligase (GDP-forming) (MNXR54990_i), EC 6.3.4.4
   H(+) + IMP(2-) + L-aspartate(1-) + GTP ⇌ 2 H(+) + GDP(2-) + N(6)-(1,2-dicarboxylatoethyl)-AMP(4-) + phosphate  (intracellular)
   Genes: cur_1780 or MetaCyc_GJ8Y_1828_MONOMER
   KEGG R01135

5. N6-(1,2-dicarboxyethyl)AMP AMP-lyase (fumarate-forming) (MNXR514_i), EC 4.3.2.2
   AMP + fumarate(2-) ⇌ N(6)-(1,2-dicarboxylatoethyl)-AMP(4-)  (intracellular)
   Genes: cur_1629 or MetaCyc_GJ8Y_1677_MONOMER
   KEGG R01083

6. L-aspartate:L-glutamine amido-ligase (AMP-forming) (MNXR33036_i), EC 6.3.5.4
   H2O + ATP + L-glutamine zwitterion + L-aspartate(1-) ⇌ H(+) + diphosphate(3-) + AMP + L-asparagine zwitterion + L-glutamate  (intracellular)
   Genes: cur_1240 or cur_0070
   KEGG R00578

7. L-Asparagine amidohydrolase (MNXR842_i), EC 3.5.1.1, 3.5.1.38, 3.5.5.4
   NH4(+) + L-aspartate(1-) ⇌ L-asparagine zwitterion + H2O  (intracellular)
   Genes: cur_0070 or cur_1240 or MetaCyc_GJ8Y_73_MONOMER
   KEGG R00485

8. L-aspartate:ammonia ligase (AMP-forming) (MNXR844_i), EC 6.3.1.1, 6.3.5.4
   H(+) + diphosphate(3-) + AMP + L-asparagine zwitterion ⇌ NH4(+) + ATP + L-aspartate(1-)  (intracellular)
   Genes: cur_0070 or cur_1240
   KEGG R00483

9. L-Aspartic acid:oxygen oxidoreductase (deaminating) (MNXR863_i), EC 1.4.3.15, 1.4.3.16, 1.4.3.2
   H2O + dioxygen + L-aspartate(1-) ⇌ NH4(+) + hydrogen peroxide + oxaloacetate  (intracellular)
   Genes: cur_0074
   KEGG R00357

10. L-Aspartate ammonia-lyase (MNXR869_i), EC 3.5.1.38, 4.3.1.1
   NH4(+) + fumarate(2-) ⇌ L-aspartate(1-)  (intracellular)
   Genes: cur_1036 or MetaCyc_GJ8Y_1060_MONOMER
   KEGG R00490

11. L-Citrulline:L-aspartate ligase (AMP-forming) (MNXR783_i), EC 6.3.4.5
   H(+) + diphosphate(3-) + AMP + (N(omega)-L-arginino)succinate(1-) ⇌ L-citrulline zwitterion + ATP + L-aspartate(1-)  (intracellular)
   Genes: cur_1111 or MetaCyc_GJ8Y_1139_MONOMER
   KEGG R01954

12. L-alanine:oxaloacetate aminotransferase (MNXR14595_i), EC 2.6.1.12
   pyruvate + L-aspartate(1-) ⇌ L-alanine zwitterion + oxaloacetate  (intracellular)
   Genes: cur_1835
   KEGG R00400

13. L-Alanine:2-oxoglutarate aminotransferase (MNXR32635_i), EC 2.6.1.2
   pyruvate + L-glutamate ⇌ 2-oxoglutarate + L-alanine zwitterion  (intracellular)
   Genes: cur_1835
   KEGG R00258

14. L-Glutamate:NADP+ oxidoreductase (deaminating) (MNXR33333_i), EC 1.4.1.13, 1.4.1.2, 1.4.1.3, 1.4.1.4
   H2O + NADP(+) + L-glutamate ⇌ H(+) + NH4(+) + 2-oxoglutarate + NADPH  (intracellular)
   Genes: cur_0800 or MetaCyc_GJ8Y_816_MONOMER or MetaCyc_GJ8Y_1354_MONOMER
   KEGG R00248

15. L-glutamate:NAD+ oxidoreductase (deaminating) (MNXR32818_i), EC 1.4.1.2, 1.4.1.3, 1.4.1.4
   H2O + NAD(+) + L-glutamate ⇌ H(+) + NADH(2-) + NH4(+) + 2-oxoglutarate  (intracellular)
   Genes: cur_0800
   KEGG R00243

16. L-glutamate:NAD+ oxidoreductase (transaminating) (MNXR31608_i), EC 1.4.1.14
   H(+) + NADH(2-) + 2-oxoglutarate + L-glutamine zwitterion ⇌ NAD(+) + 2 L-glutamate  (intracellular)
   Genes: cur_0800 or cur_1240
   KEGG R00093

17. L-Glutamate:ammonia ligase (ADP-forming) (MNXR32767_i), EC 6.3.1.2
   H(+) + L-glutamine zwitterion + ADP + phosphate ⇌ NH4(+) + ATP + L-glutamate  (intracellular)
   Genes: cur_1255 or cur_1277 or cur_1293 or cur_1153
   KEGG R00253

18. L-Glutamine amidohydrolase (MNXR32746_i), EC 1.4.1.13, 1.4.7.1, 3.5.1.2, 3.5.1.38, 4.3.3.6, 6.3.5.4, 6.3.5.5
   H2O + L-glutamine zwitterion ⇌ NH4(+) + L-glutamate  (intracellular)
   Genes: cur_1153 or cur_1255 or cur_1277 or cur_1293 or MetaCyc_GJ8Y_954_MONOMER or MetaCyc_GJ8Y_1182_MONOMER or MetaCyc_GJ8Y_991_MONOMER or MetaCyc_GJ8Y_992_MONOMER or MetaCyc_GJ8Y_1354_MONOMER
   KEGG R00256

19. (S)-1-pyrroline-5-carboxylate:NAD+ oxidoreductase (MNXR32068_i), EC 1.5.1.-, 1.5.1.12
   2 H2O + (S)-1-pyrroline-5-carboxylate + NAD(+) ⇌ H(+) + NADH(2-) + L-glutamate  (intracellular)
   Genes: cur_1505 or MetaCyc_GJ8Y_1545_MONOMER
   KEGG R00707

20. (S)-1-pyrroline-5-carboxylate:NADP+ oxidoreductase (MNXR32829_i), EC 1.5.1.12
   2 H2O + (S)-1-pyrroline-5-carboxylate + NADP(+) ⇌ H(+) + NADPH + L-glutamate  (intracellular)
   Genes: cur_1505
   KEGG R00708

21. L-glutamine:D-fructose-6-phosphate isomerase (deaminating) (MNXR37162_i), EC 2.6.1.16
   L-glutamine zwitterion + beta-D-fructofuranose 6-phosphate(2-) ⇌ 2-ammonio-2-deoxy-D-glucopyranose 6-phosphate(1-) + L-glutamate  (intracellular)
   Genes: cur_0388 or cur_0080 or cur_1512 or MetaCyc_GJ8Y_398_MONOMER
   KEGG R00768

22. L-Glutamate:NADP+ oxidoreductase (transaminating) (MNXR31609_i), EC 1.4.1.13
   H(+) + 2-oxoglutarate + L-glutamine zwitterion + NADPH ⇌ NADP(+) + 2 L-glutamate  (intracellular)
   Genes: cur_0800 or cur_1240 or MetaCyc_GJ8Y_1354_MONOMER
   KEGG R00114

23. L-Aspartate:2-oxoglutarate aminotransferase (MNXR32641_i), EC 2.6.1.1
   oxaloacetate + L-glutamate ⇌ 2-oxoglutarate + L-aspartate(1-)  (intracellular)
   Genes: cur_1835 or MetaCyc_GJ8Y_1967_MONOMER or MetaCyc_GJ8Y_676_MONOMER
   KEGG R00355

24. 2-oxoglutaramate amidohydrolase (MNXR5476_i), EC 3.5.1.-, 3.5.1.111, 3.5.1.3, 3.5.1.36
   H2O + 2-oxoglutaramate ⇌ NH4(+) + 2-oxoglutarate  (intracellular)
   Genes: MetaCyc_GJ8Y_1854_MONOMER
   KEGG R00269

25. 4-aminobutanoate:2-oxoglutarate aminotransferase (MNXR30569_i), EC 2.6.1.19
   4-oxobutanoate + L-glutamate ⇌ 4-aminobutanoate + 2-oxoglutarate  (intracellular)
   Genes: MetaCyc_GJ8Y_1142_MONOMER
   KEGG R01648

26. L-Alanine:NAD+ oxidoreductase (deaminating) (MNXR621_i), EC 1.4.1.1
   H2O + L-alanine zwitterion + NAD(+) ⇌ H(+) + NADH(2-) + NH4(+) + pyruvate  (intracellular)
   Genes: cur_1835
   KEGG R00396

27. Succinate-semialdehyde:NAD+ oxidoreductase (MNXR4909_i), EC 1.2.1.16, 1.2.1.24
   2 H(+) + NADH(2-) + succinate(2-) ⇌ 4-oxobutanoate + H2O + NAD(+)  (intracellular)
   Genes: cur_0595 or cur_1509 or cur_1756 or MetaCyc_GJ8Y_1549_MONOMER
   KEGG R00713

28. Succinate-semialdehyde:NADP+ oxidoreductase (MNXR4910_i), EC 1.2.1.16, 1.2.1.79
   2 H(+) + succinate(2-) + NADPH ⇌ 4-oxobutanoate + H2O + NADP(+)  (intracellular)
   Genes: cur_0595 or cur_1509 or cur_1756 or MetaCyc_GJ8Y_608_MONOMER or MetaCyc_GJ8Y_2061_MONOMER
   KEGG R00714

29. L-Alanine:glyoxylate aminotransferase (MNXR574_i), EC 2.6.1.44
   pyruvate + glycine ⇌ L-alanine zwitterion + glyoxylate  (intracellular)
   Genes: cur_1835
   KEGG R00369

30. 2-(Nomega-L-arginino)succinate arginine-lyase (fumarate-forming) (MNXR782_i), EC 4.3.2.1
   L-argininium(1+) + fumarate(2-) ⇌ (N(omega)-L-arginino)succinate(1-)  (intracellular)
   Genes: cur_1110 or MetaCyc_GJ8Y_1138_MONOMER
   KEGG R01086